Cardiolipin Biosynthesis CL(8:0/i-19:0/20:0/i-21:0) (SMP0575641)

Organism: Bos taurus
Category: Metabolite Pathway / Metabolic
Propagated by homology from SMP0466114

Description
Cardiolipin (CL) is an important component of the inner mitochondrial membrane where it constitutes about 20% of the total lipid composition. It is essential for the optimal function of numerous enzymes that are involved in mitochondrial energy metabolism (Wikipedia). Cardiolipin biosynthesis occurs mainly in the mitochondria, but there also exists an alternative synthesis route for CDP-diacylglycerol that takes place in the endoplasmic reticulum. This second route may supplement this pathway. All membrane-localized enzymes are coloured dark green in the image. First, dihydroxyacetone phosphate (or glycerone phosphate) from glycolysis is used by the cytosolic enzyme glycerol-3-phosphate dehydrogenase [NAD(+)] to synthesize sn-glycerol 3-phosphate. Second, the mitochondrial outer membrane enzyme glycerol-3-phosphate acyltransferase esterifies an acyl-group to the sn-1 position of sn-glycerol 3-phosphate to form 1-acyl-sn-glycerol 3-phosphate (lysophosphatidic acid or LPA). Third, the enzyme 1-acyl-sn-glycerol-3-phosphate acyltransferase converts LPA into phosphatidic acid (PA or 1,2-diacyl-sn-glycerol 3-phosphate) by esterifying an acyl-group to the sn-2 position of the glycerol backbone. PA is then transferred to the inner mitochondrial membrane to continue cardiolipin synthesis. Fourth, magnesium-dependent phosphatidate cytidylyltransferase catalyzes the conversion of PA into CDP-diacylglycerol. Fifth, CDP-diacylglycerol--glycerol-3-phosphate 3-phosphatidyltransferase synthesizes phosphatidylglycerophosphate (PGP). Sixth, phosphatidylglycerophosphatase and protein-tyrosine phosphatase dephosphorylates PGP to form phosphatidylglycerol (PG). Last, cardiolipin synthase catalyzes the synthesis of cardiolipin by transferring a phosphatidyl group from a second CDP-diacylglycerol to PG. It requires a divalent metal cation cofactor.

Reactions among these elements
1. Dihydroxyacetone phosphate + NADH => Glycerol 3-phosphate + NAD; enzyme: Glycerol-3-phosphate dehydrogenase [NAD(+)], cytoplasmic (GPD1)
2. Octanoyl-CoA + Glycerol 3-phosphate => Coenzyme A + LysoPA(8:0/0:0); enzyme: Glycerol-3-phosphate acyltransferase (GNPAT)
3. LysoPA(8:0/0:0) + Isononadecanoyl-CoA => Coenzyme A + PA(8:0/i-19:0); enzyme: 1-Acyl-sn-glycerol-3-phosphate acyltransferase epsilon

Proteins
Glycerol-3-phosphate dehydrogenase [NAD(+)], cytoplasmic (GPD1, Q5EA88); Glycerol-3-phosphate dehydrogenase [NAD(+)], cytoplasmic (GPD1, Q2HJE6); Phosphatidate cytidylyltransferase 2 (CDS2, A0JNC1); CDP-diacylglycerol--glycerol-3-phosphate 3-phosphatidyltransferase, mitochondrial (PGS1, Q2KJ28); Glycerol-3-phosphate acyltransferase; 1-Acyl-sn-glycerol-3-phosphate acyltransferase epsilon; Phosphatidylglycerophosphatase and protein-tyrosine phosphatase 1; Cardiolipin synthase

Genes in the diagram
GPAM, AGPAT4, PTPMT1, CRLS1

Metabolites
Coenzyme A; Cytidine monophosphate; Cytidine triphosphate; Dihydroxyacetone phosphate; Glycerol 3-phosphate; Hydrogen Ion; Isononadecanoyl-CoA; LysoPA(8:0/0:0); NAD; NADH; Octanoyl-CoA; PA(8:0/i-19:0); PG(16:0/16:0); Phosphate; Pyrophosphate; Water

References
PMID 16305752, PMID 16276094, PMID 19393038